One subsystem of SRR9220559.asm1 (Gibbons-Lab/2021_microbiome_course_data), a genome-scale metabolic model of an organism or community that the file does not name: 11 reactions and 4 genes.
The model file names no subsystems; reactions are grouped by the subsystem or pathway that their identifiers have in BiGG, VMH, KEGG or MetaCyc, so a group may be only a fragment of its pathway.

- H+ + 2 Nicotinamide adenine dinucleotide phosphate - reduced + 2 4 6 Trinitrotoluene => 4 Hydroxylamino 2 6 dinitrotoluene + H2O + 2 Nicotinamide adenine dinucleotide phosphate in the cytosol. TNT nitroreductase 4 Hydroxylamino 2 6 dinitrotoluene, encoded by k141_48_17.
- 4 Hydroxylamino 2 6 dinitrotoluene + 2 4 6 trinitrotoluene Meisenheimer dihydride complex => N N bis 3 5 dinitrotolyl amine + H2O + Nitrite in the cytosol. 2 4 6 dinitrotoluene meisenheimer dihydrideTNT derived hydroxylamines condensation, spontaneous (no gene).
- N N bis 3 5 dinitrotolyl amine [cytosol] + H+ [periplasm] => N N bis 3 5 dinitrotolyl amine [extracellular space] + H+ [cytosol]. N N bis 3 5 dinitrotolyl  amine extrusion pump, encoded by k141_40_88 and k141_86_5.
- H+ + 2 Nicotinamide adenine dinucleotide - reduced + 2 4 6 Trinitrotoluene => 4 Hydroxylamino 2 6 dinitrotoluene + H2O + 2 Nicotinamide adenine dinucleotide in the cytosol. TNT nitroreductase 4 Hydroxylamino 2 6 dinitrotoluene, encoded by k141_155_5 or k141_48_17.
- H+ + 2 Nicotinamide adenine dinucleotide phosphate - reduced + 2 4 6 Trinitrotoluene => 2 Hydroxylamino 4 6 dinitrotoluene + H2O + 2 Nicotinamide adenine dinucleotide phosphate in the cytosol. TNT nitroreductase 2 Hydroxylamino 4 6 dinitrotoluene, encoded by k141_48_17.
- 2 Hydroxylamino 4 6 dinitrotoluene + 2 4 6 trinitrotoluene Meisenheimer dihydride complex => N 2 methyl 3 5 dinitrophenyl 4 methyl 3 5 dinitroaniline + H2O + Nitrite in the cytosol. 2 4 6 dinitrotoluene meisenheimer dihydrideTNT derived hydroxylamines condensation, spontaneous (no gene).
- N 2 methyl 3 5 dinitrophenyl 4 methyl 3 5 dinitroaniline [cytosol] + H+ [periplasm] => N 2 methyl 3 5 dinitrophenyl 4 methyl 3 5 dinitroaniline [extracellular space] + H+ [cytosol]. N  2 methyl 3 5 dinitrophenyl  4 methyl 3 5 dinitroaniline extrusion pump, encoded by k141_40_88 and k141_86_5.
- H+ + 2 Nicotinamide adenine dinucleotide - reduced + 2 4 6 Trinitrotoluene => 2 Hydroxylamino 4 6 dinitrotoluene + H2O + 2 Nicotinamide adenine dinucleotide in the cytosol. TNT nitroreductase 2 Hydroxylamino 4 6 dinitrotoluene, encoded by k141_48_17.
- H+ + Nicotinamide adenine dinucleotide phosphate - reduced + 2 2 4 6 Trinitrotoluene => Nicotinamide adenine dinucleotide phosphate + 2 2 4 6 Trinitrotoluene Meisenheimer monohydride complex in the cytosol. TNT nitroreductase Meisenheimer monohydride complex forming, encoded by k141_48_17.
- H+ + Nicotinamide adenine dinucleotide phosphate - reduced + 2 2 4 6 Trinitrotoluene Meisenheimer monohydride complex => Nicotinamide adenine dinucleotide phosphate + 2 2 4 6 trinitrotoluene Meisenheimer dihydride complex in the cytosol. TNT nitroreductase Meisenheimer dihydride complex forming, encoded by k141_48_17.
- H+ [periplasm] + 2 4 6 Trinitrotoluene [cytosol] => H+ [cytosol] + 2 4 6 Trinitrotoluene [extracellular space]. 2 4 6 trinitrotoluene extrusion pump, encoded by k141_40_88 and k141_86_5.

Subsystem: Xenobiotic tolerance